One subsystem of lane122s000515_shovill (franciscozorrilla/soil_auxo), a genome-scale metabolic model of an organism or community that the file does not name: 17 reactions and 24 genes.
The model file names no subsystems; reactions are grouped by the subsystem or pathway that their identifiers have in BiGG, VMH, KEGG or MetaCyc, so a group may be only a fragment of its pathway.

- Ethanol + NADP+ <-> Acetaldehyde + H+ + NADPH in the cytosol. Alcohol dehydrogenase (ethanol, NADP) (EC 1.1.1.1, 1.1.1.184, 1.1.1.2, 1.1.1.21, 1.1.1.71), encoded by contig00003_276 or contig00003_42. KEGG R00746; MetaNetX MNXR95726.
- D-Glycerate 2-phosphate <-> H2O + Phosphoenolpyruvate in the cytosol. Enolase (EC 4.2.1.11), encoded by contig00002_312. Rhea 10164, 10165; KEGG R00658; MetaNetX MNXR97932.
- ADP + H+ + Phosphoenolpyruvate -> ATP + Pyruvate in the cytosol. Pyruvate kinase (EC 2.7.1.40), encoded by contig00001_164 or contig00001_409. Rhea 18157, 18158; KEGG R00200; MetaNetX MNXR103371.
- L-Lactate + NAD+ <-> H+ + NADH + Pyruvate in the cytosol. L-lactate dehydrogenase (EC 1.1.1.27), encoded by contig00003_234. Rhea 23444, 23445; KEGG R00703; MetaNetX MNXR101040.
- CoA + NAD+ + Pyruvate -> Acetyl-CoA + CO2 + NADH in the cytosol. Pyruvate dehydrogenase (EC 1.2.1.51, 1.2.4.1, 1.8.1.4, 2.3.1.12), encoded by contig00001_1617 or (contig00001_1436 and contig00001_1437 and contig00001_1438 and contig00001_1439). Rhea 28042, 28043; KEGG R00209; MetaNetX MNXR102425.
- ATP + H2O + Pyruvate -> AMP + 2 H+ + Phosphoenolpyruvate + Phosphate in the cytosol. Phosphoenolpyruvate synthase (EC 2.7.9.2), encoded by contig00002_398. Rhea 11364, 11365; KEGG R00199; MetaNetX MNXR103140.
- Dihydrolipolprotein H2S2X + NAD+ -> H+ + Lipoylprotein S2X + NADH in the cytosol. Glycine-cleavage complex (EC 1.8.1.4), encoded by contig00001_610. KEGG R03815; MetaNetX MNXR100069.
- ATP + D-Glucose -> ADP + D-Glucose 6-phosphate + H+ in the cytosol. Hexokinase (D-glucose:ATP) (EC 2.7.1.1, 2.7.1.2), encoded by contig00001_582 or contig00001_967. Rhea 17825, 17826; KEGG R00299; MetaNetX MNXR100612.
- D-Glucose 6-phosphate <-> D-Fructose 6-phosphate in the cytosol. Glucose-6-phosphate isomerase (EC 5.3.1.9), encoded by contig00002_76. MetaNetX MNXR102535.
- ATP + D-Fructose 6-phosphate -> ADP + D-Fructose 1,6-bisphosphate + H+ in the cytosol. Phosphofructokinase (EC 2.7.1.11), encoded by contig00001_163. Rhea 16109, 16110; MetaNetX MNXR102507.
- D-Fructose 1,6-bisphosphate <-> Dihydroxyacetone phosphate + Glyceraldehyde 3-phosphate in the cytosol. Fructose-bisphosphate aldolase (EC 4.1.2.13), encoded by contig00002_588. Rhea 14729, 14730; KEGG R01068; MetaNetX MNXR99459.
- Dihydroxyacetone phosphate <-> Glyceraldehyde 3-phosphate in the cytosol. Triose-phosphate isomerase (EC 5.3.1.1), encoded by contig00002_314. Rhea 18585, 18586; KEGG R01015; MetaNetX MNXR104918.
- Glyceraldehyde 3-phosphate + NAD+ + Phosphate <-> 3-Phospho-D-glyceroyl phosphate + H+ + NADH in the cytosol. Glyceraldehyde-3-phosphate dehydrogenase (EC 1.2.1.12, 1.2.1.59), encoded by contig00002_316. Rhea 10300, 10301; KEGG R01061; MetaNetX MNXR100040.
- 3-Phospho-D-glyceroyl phosphate + H+ + NADPH -> Glyceraldehyde 3-phosphate + NADP+ + Phosphate in the cytosol. Glyceraldehyde-3-phosphate dehydrogenase (NAD(P)+) (phosphorylating) (EC 1.2.1.13, 1.2.1.59), encoded by contig00001_177. Rhea 10296, 10297; KEGG R01063; MetaNetX MNXR100041.
- 3-Phospho-D-glycerate + ATP <-> 3-Phospho-D-glyceroyl phosphate + ADP in the cytosol. Phosphoglycerate kinase (EC 2.7.2.3), encoded by contig00002_315. Rhea 14801, 14802; KEGG R01512; MetaNetX MNXR102538.
- D-Fructose 1,6-bisphosphate + H2O -> D-Fructose 6-phosphate + Phosphate in the cytosol. Fructose-bisphosphatase (EC 3.1.3.11), encoded by contig00002_585. Rhea 11064, 11065; MetaNetX MNXR99465.
- D-Glycerate 2-phosphate <-> 3-Phospho-D-glycerate in the cytosol. Phosphoglycerate mutase (EC 5.4.2.1, 5.4.2.11, 5.4.2.12), encoded by contig00002_313. Rhea 15901, 15902; KEGG R01518; MetaNetX MNXR102547.

Subsystem: Glycolysis / Gluconeogenesis